Published model iBsu1103: Transport (part 1 of 2)
Organism: an organism that the file does not name
274 reactions and 255 genes.
The model file names no subsystems; reactions are grouped by the subsystem or pathway that their identifiers have in BiGG, VMH, KEGG or MetaCyc, so a group may be only a fragment of its pathway.

reaction | equation | compartment | EC | gene rule | PMID
rxn05313: PIt8 | Phosphate [extracellular] + 3 Na+ [extracellular] <=> Phosphate [cytosol] + 3 Na+ [cytosol] | several | 2.A.58.-.- | peg.2545 | -
rxn05572: glucarate transport in via proton symport | H+ [extracellular] + D-Glucarate [extracellular] <=> H+ [cytosol] + D-Glucarate [cytosol] | several | 2.A.3.1.- | peg.249 | -
rxn05722: Trimetaphosphate transport in via proton symport | H+ [extracellular] + Thiamine phosphate [extracellular] <=> H+ [cytosol] + Thiamine phosphate [cytosol] | several | - | BIOLOGIN or OPEN or PROBLEM | -
rxn05147: D-Glucose-ABC transport | H2O [cytosol] + ATP [cytosol] + D-Glucose [extracellular] => ADP [cytosol] + Phosphate [cytosol] + D-Glucose [cytosol] + H+ [cytosol] | several | 7.5.2.- | (peg.3157 and peg.3158 and peg.3159 and peg.3160) or (peg.3030 and peg.3031 and peg.3032) or (peg.3261 and peg.3264 and peg.3265 and peg.3266) | -
rxn05691: L-Fucose transport in via proton symport | H+ [extracellular] + L-Fucose [extracellular] <=> H+ [cytosol] + L-Fucose [cytosol] | several | - | BIOLOGIN or OPEN or PROBLEM | -
rxn05676: MAN6P transport in/out via proton symport | H+ [extracellular] + D-mannose-6-phosphate [extracellular] <=> H+ [cytosol] + D-mannose-6-phosphate [cytosol] | several | - | BIOLOGIN or OPEN or PROBLEM | -
rxn05610: D-mannose transport via PEP:Pyr PTS | Phosphoenolpyruvate [cytosol] + D-Mannose [extracellular] <=> Pyruvate [cytosol] + D-mannose-6-phosphate [cytosol] | several | - | peg.1202 and peg.1392 and peg.1393 | -
rxn05518: cellobiose transport via PEP:Pyr PTS | Phosphoenolpyruvate [cytosol] + CELB [extracellular] <=> Pyruvate [cytosol] + cellobiose 6-phoshate [cytosol] | several | - | (peg.3844 and peg.3862 and peg.3864) or (peg.3862 and peg.3863 and peg.3864) or (peg.581 and peg.582 and peg.583) | -
rxn05469: Pyruvate transport via proton symport | Pyruvate [extracellular] + H+ [extracellular] <=> Pyruvate [cytosol] + H+ [cytosol] | several | - | BIOLOGIN or OPEN or PROBLEM | -
rxn05567: Galactitol transport via PEP:Pyr PTS | Phosphoenolpyruvate [cytosol] + Dulcose [extracellular] <=> Pyruvate [cytosol] + Galactitol 1-phosphate [cytosol] | several | - | BIOLOGIN or OPEN or PROBLEM | -
rxn05569: D-glucosamine transport via PEP:Pyr PTS | Phosphoenolpyruvate [cytosol] + GLUM [extracellular] <=> Pyruvate [cytosol] + D-Glucosamine phosphate [cytosol] | several | - | peg.1392 and peg.1393 and peg.236 | -
rxn05226: Glucose-phosphotransferase (PTS) system | D-Glucose [extracellular] + Phosphoenolpyruvate [cytosol] <=> Pyruvate [cytosol] + D-glucose-6-phosphate [cytosol] | several | - | (peg.1391 and peg.1392 and peg.1393) or (peg.820 and peg.1392 and peg.1393) or (peg.168 and peg.1392 and peg.1393) or (peg.4018 and peg.1392 and peg.1393) | -
rxn05560: D-fructose transport via PEP:Pyr PTS | Phosphoenolpyruvate [cytosol] + D-Fructose [extracellular] <=> Pyruvate [cytosol] + D-fructose-1-phosphate [cytosol] | several | - | (peg.1392 and peg.1442 and peg.2707) or (peg.1392 and peg.2707 and peg.2708 and peg.2709 and peg.2710) | -
rxn05485: N-Acetyl-D-glucosamine transport via PEP:Pyr PTS | Phosphoenolpyruvate [cytosol] + N-Acetyl-D-glucosamine [extracellular] <=> Pyruvate [cytosol] + N-Acetyl-D-glucosamine 6-phosphate [cytosol] | several | - | peg.1392 and peg.1393 and peg.770 | -
rxn05647: salicin transport via PEP:Pyr PTS | Phosphoenolpyruvate [cytosol] + Salicin [extracellular] <=> Pyruvate [cytosol] + Salicin-6P [cytosol] | several | - | peg.1392 and peg.1393 and peg.3932 | -
rxn02005: trehalose transport via PEP:Pyr PTS | Phosphoenolpyruvate [cytosol] + TRHL [extracellular] <=> Pyruvate [cytosol] + Trehalose 6-phosphate [cytosol] | several | - | peg.1392 and peg.1393 and peg.780 | -
rxn05655: sucrose transport via PEP:Pyr PTS | Phosphoenolpyruvate [cytosol] + Sucrose [extracellular] <=> Pyruvate [cytosol] + 6-Phosphosucrose [cytosol] | several | - | peg.1392 and peg.1393 and peg.3810 | -
rxn05617: mannitol transport via PEP:Pyr PTS | Phosphoenolpyruvate [cytosol] + D-Mannitol [extracellular] <=> Pyruvate [cytosol] + D-mannitol-1-phosphate [cytosol] | several | - | peg.1392 and peg.1393 and peg.399 | -
rxn05607: maltose transport via PEP:Pyr PTS | Phosphoenolpyruvate [cytosol] + Maltose [extracellular] <=> Pyruvate [cytosol] + maltose-6-phosphate [cytosol] | several | - | peg.1392 and peg.1393 and peg.820 | -
rxn05501: arbutin transport via PEP:Pyr PTS | Phosphoenolpyruvate [cytosol] + Ursin [extracellular] <=> Pyruvate [cytosol] + Arbutin-6P [cytosol] | several | - | peg.1392 and peg.1393 and peg.3932 | -
rxn05563: Glucose-6-phosphate transport via phosphate antiport | 2 Phosphate [cytosol] + D-glucose-6-phosphate [extracellular] <=> 2 Phosphate [extracellular] + D-glucose-6-phosphate [cytosol] | several | - | BIOLOGIN or OPEN or PROBLEM | -
rxn05568: D-glucosamine 6-phosphate reversible uniport | D-Glucosamine phosphate [extracellular] <=> D-Glucosamine phosphate [cytosol] | several | - | BIOLOGIN or OPEN or PROBLEM | -
rxn05466: Ammonia transport via diffusion | NH3 [extracellular] <=> NH3 [cytosol] | several | - | peg.3658 | -
rxn05173: L-Arabinose-ABC transport | H2O [cytosol] + ATP [cytosol] + L-Arabinose [extracellular] => ADP [cytosol] + Phosphate [cytosol] + H+ [cytosol] + L-Arabinose [cytosol] | several | - | (peg.2876 and peg.2877 and peg.2878) or (peg.3030 and peg.3031 and peg.3032) or (peg.3157 and peg.3158 and peg.3159 and peg.3160) or (peg.3261 and peg.3264 and peg.3265 and peg.3266) | -
rxn05500: L-arabinose transport via proton symport | H+ [extracellular] + L-Arabinose [extracellular] <=> H+ [cytosol] + L-Arabinose [cytosol] | several | - | peg.3402 | -
rxn05536: Dipeptide transport via ABC system (met-ala) | H2O [cytosol] + ATP [cytosol] + met-L-ala-L [extracellular] => ADP [cytosol] + Phosphate [cytosol] + H+ [cytosol] + met-L-ala-L [cytosol] | several | 3.A.1.5.- | peg.1295 and peg.1296 and peg.1297 and peg.1298 | -
rxn05155: L-Glutamine-ABC transport | H2O [cytosol] + ATP [cytosol] + L-Glutamine [extracellular] => ADP [cytosol] + Phosphate [cytosol] + L-Glutamine [cytosol] + H+ [cytosol] | several | 3.6.3.21, 7.4.2.1 | peg.2745 and peg.2746 and peg.2747 and peg.2748 | -
rxn05216: Na+ Glutamine symporter | L-Glutamine [extracellular] + Na+ [extracellular] <=> L-Glutamine [cytosol] + Na+ [cytosol] | several | - | peg.243 | -
rxn05544: Dipeptide transport via ABC system (ala-leu) | H2O [cytosol] + ATP [cytosol] + Ala-Leu [extracellular] => ADP [cytosol] + Phosphate [cytosol] + H+ [cytosol] + Ala-Leu [cytosol] | several | 3.6.3.23, 3.A.1.5.- | peg.1295 and peg.1296 and peg.1297 and peg.1298 | -
rxn05630: Phosphoenolpyruvate transport in via proton symport | Phosphoenolpyruvate [extracellular] + H+ [extracellular] <=> Phosphoenolpyruvate [cytosol] + H+ [cytosol] | several | - | BIOLOGIN or OPEN or PROBLEM | -
rxn05549: Deoxyribose transport via ABC system | H2O [cytosol] + ATP [cytosol] + Thyminose [extracellular] => ADP [cytosol] + Phosphate [cytosol] + H+ [cytosol] + Thyminose [cytosol] | several | 3.6.3.17 | peg.3600 and peg.3601 and peg.3602 and peg.3603 | -
rxn05181: Betaine-ABC transport | H2O [cytosol] + ATP [cytosol] + BET [extracellular] => ADP [cytosol] + Phosphate [cytosol] + H+ [cytosol] + BET [cytosol] | several | 3.A.1.12.- | peg.299 and peg.300 and peg.301 | -
rxn05579: betaine (glycine betaine) transport in/out via proton symport | H+ [extracellular] + BET [extracellular] <=> H+ [cytosol] + BET [cytosol] | several | 2.A.1.6.- | peg.3010 | -
rxn05483: L-arabinitol transport via passive diffusion | L-Lyxitol [extracellular] <=> L-Lyxitol [cytosol] | several | - | BIOLOGIN or OPEN or PROBLEM | -
rxn05616: magnesium transport in/out via permease (no H+) | Mg [extracellular] => Mg [cytosol] | several | 1.A.35.-.- | peg.1332 or peg.2478 or peg.800 | -
rxn05214: Citrate-Mg2+:H+ symporter | H+ [extracellular] + Citrate [extracellular] + Mg [extracellular] <=> H+ [cytosol] + Citrate [cytosol] + Mg [cytosol] | several | - | peg.761 | -
rxn05211: citrate uptake | H+ [cytosol] + Citrate [cytosol] => H+ [extracellular] + Citrate [extracellular] | several | 2.A.1.6.- | peg.2688 or peg.3882 | -
rxn05213: citrate-Ca2+:H+ symporter | Ca2+ [extracellular] + H+ [extracellular] + Citrate [extracellular] <=> Ca2+ [cytosol] + H+ [cytosol] + Citrate [cytosol] | several | - | peg.3911 | -
rxn05513: calcium efflux  via ABC system | H2O [cytosol] + ATP [cytosol] + Ca2+ [cytosol] => ADP [cytosol] + Phosphate [cytosol] + Ca2+ [extracellular] + H+ [cytosol] | several | 3.6.3.-, 3.6.3.8, 7.2.2.h | peg.1567 | -
rxn05514: calcium transport in/out via proton antiporter | Ca2+ [cytosol] + H+ [extracellular] <=> Ca2+ [extracellular] + H+ [cytosol] | several | 2.A.19.-.- | peg.792 | -
rxn05577: glyoxylate transport in via proton symport | Glyoxalate [extracellular] + H+ [extracellular] <=> Glyoxalate [cytosol] + H+ [cytosol] | several | - | BIOLOGIN or OPEN or PROBLEM | -
rxn05699: Gentiobiose transport in via proton symport | H+ [extracellular] + Gentiobiose [extracellular] <=> H+ [cytosol] + Gentiobiose [cytosol] | several | - | BIOLOGIN or OPEN or PROBLEM | -
rxn05486: N-acetyl-D-mannosamine proton symport | H+ [extracellular] + N-Acetyl-D-mannosamine [extracellular] <=> H+ [cytosol] + N-Acetyl-D-mannosamine [cytosol] | several | - | BIOLOGIN or OPEN or PROBLEM | -
rxn05502: L-arginine phosphate transport in/out via proton symport | H+ [extracellular] + Phosphoarginine [extracellular] <=> H+ [cytosol] + Phosphoarginine [cytosol] | several | - | BIOLOGIN or OPEN or PROBLEM | -
rxn05201: Hypoxanthine ion-coupled transport | H+ [extracellular] + HYXN [extracellular] <=> H+ [cytosol] + HYXN [cytosol] | several | - | peg.3002 or peg.637 or (peg.3249 and peg.3250) or peg.2211 or peg.3799 | -
rxn05217: Aspartate-H+ symport | L-Aspartate [extracellular] + H+ [extracellular] <=> L-Aspartate [cytosol] + H+ [cytosol] | several | - | peg.235 | -
rxn05298: GLUt4i | L-Glutamate [extracellular] + Na+ [extracellular] <=> L-Glutamate [cytosol] + Na+ [cytosol] | several | - | peg.913 or peg.1022 | -
rxn05297: GLUt2 | L-Glutamate [extracellular] + H+ [extracellular] <=> L-Glutamate [cytosol] + H+ [cytosol] | several | - | peg.1022 or peg.235 | -
rxn05194: 2-(beta-D-Glucosyl)-sn-glycerol ABC transport | H2O [cytosol] + ATP [cytosol] + 2-(beta-D-Glucosyl)-sn-glycerol [extracellular] => ADP [cytosol] + Phosphate [cytosol] + H+ [cytosol] + 2-(beta-D-Glucosyl)-sn-glycerol [cytosol] | several | - | (peg.3157 and peg.3158 and peg.3159 and peg.3160) or (peg.3030 and peg.3031 and peg.3032) or (peg.3261 and peg.3264 and peg.3265 and peg.3266) | -
rxn05646: L-rhamnose transport via proton symport | H+ [extracellular] + L-Rhamnose [extracellular] <=> H+ [cytosol] + L-Rhamnose [cytosol] | several | - | (peg.697 and peg.698 and peg.699) or peg.711 | -
rxn05505: arsenobetaine transport in via proton symport | H+ [extracellular] + ARSENOBETAINE [extracellular] <=> H+ [cytosol] + ARSENOBETAINE [cytosol] | several | - | peg.3010 | -
rxn05187: Vitamin ABC transport | H2O [cytosol] + ATP [cytosol] + Vitamin B12 [extracellular] => ADP [cytosol] + Phosphate [cytosol] + H+ [cytosol] + Vitamin B12 [cytosol] | several | - | peg.3322 and peg.3323 and peg.3324 | -
rxn05529: Cys-Gly transport in via symport | H+ [extracellular] + Cys-Gly [extracellular] <=> H+ [cytosol] + Cys-Gly [cytosol] | several | - | MANUAL or OPEN or PROBLEM | -
rxn05566: D-galactose transport in via proton symport | H+ [extracellular] + Galactose [extracellular] <=> H+ [cytosol] + Galactose [cytosol] | several | - | peg.3402 | -
rxn05307: SERt2 | L-Serine [extracellular] + H+ [extracellular] <=> L-Serine [cytosol] + H+ [cytosol] | several | 2.A.42.-.- | BIOLOGIN or OPEN or PROBLEM | -
rxn05654: succinate transporter in/out via proton symport | Succinate [extracellular] + H+ [extracellular] <=> Succinate [cytosol] + H+ [cytosol] | several | 2.A.56.-.- | peg.444 and peg.447 | -
rxn05553: ethanol transport out via proton antiport | H+ [extracellular] + Ethanol [cytosol] <=> H+ [cytosol] + Ethanol [extracellular] | several | - | MANUAL or OPEN or PROBLEM | -
rxn05470: Glycolate transport via proton symport | H+ [extracellular] + Glycolate [extracellular] <=> H+ [cytosol] + Glycolate [cytosol] | several | - | peg.3425 or peg.307 | -
rxn05316: INSt2r | H+ [extracellular] + Inosine [extracellular] <=> H+ [cytosol] + Inosine [cytosol] | several | - | peg.3876 or peg.3654 | -
rxn05474: D-Glycerate 2-phosphate transport in/out via proton symport | H+ [extracellular] + 2-Phospho-D-glycerate [extracellular] <=> H+ [cytosol] + 2-Phospho-D-glycerate [cytosol] | several | - | BIOLOGIN or OPEN or PROBLEM | -
rxn05621: methanesulfonate transport via ABC system | H2O [cytosol] + ATP [cytosol] + methanesulfonate [extracellular] => ADP [cytosol] + Phosphate [cytosol] + H+ [cytosol] + methanesulfonate [cytosol] | several | - | peg.882 and peg.883 and peg.884 | -
rxn05145: Orthophosphate-ABC transport | H2O [cytosol] + ATP [cytosol] + Phosphate [extracellular] <=> ADP [cytosol] + 2 Phosphate [cytosol] + H+ [cytosol] | several | 3.6.3.27, 3.A.1.7.-, 7.3.2.1 | peg.2499 and peg.2500 and peg.2501 and peg.2502 and peg.2503 | -
rxn05477: 3'-CMP transport in via proton symport | H+ [extracellular] + 3'-CMP [extracellular] <=> H+ [cytosol] + 3'-CMP [cytosol] | several | - | BIOLOGIN or OPEN or PROBLEM | -
rxn05727: 2-Deoxy-D-Glucose 6-Phosphate transport in via proton symport | H+ [extracellular] + 2-Deoxy-D-glucose 6-phosphate [extracellular] <=> H+ [cytosol] + 2-Deoxy-D-glucose 6-phosphate [cytosol] | several | - | BIOLOGIN or OPEN or PROBLEM | -
rxn05717: Tripolyphosphate transport in via proton symport | H+ [extracellular] + Triphosphate [extracellular] <=> H+ [cytosol] + Triphosphate [cytosol] | several | - | BIOLOGIN or OPEN or PROBLEM | -
rxn05555: iron (II) transport via ABC system | H2O [cytosol] + ATP [cytosol] + Fe2+ [extracellular] => ADP [cytosol] + Phosphate [cytosol] + H+ [cytosol] + Fe2+ [cytosol] | several | - | (peg.161 and peg.162 and peg.163) or (peg.381 and peg.382 and peg.383 and peg.384) | -
rxn11397: N-Acetyl-D-Galactosamine transport in via proton symport | H+ [extracellular] + beta-Methylglucoside [extracellular] <=> H+ [cytosol] + beta-Methylglucoside [cytosol] | several | - | BIOLOGIN or OPEN or PROBLEM | -
rxn05603: D-malate transport in via proton symport | H+ [extracellular] + D-Malate [extracellular] <=> H+ [cytosol] + D-Malate [cytosol] | several | - | peg.757 or peg.3711 or (peg.444 and peg.447) | -
rxn05648: D-sorbitol transport in via proton symport | H+ [extracellular] + Sorbitol [extracellular] <=> H+ [cytosol] + Sorbitol [cytosol] | several | - | peg.616 | -
rxn05634: propionate transport in/out via proton symport | H+ [extracellular] + Propionate [extracellular] <=> H+ [cytosol] + Propionate [cytosol] | several | 2.A.20.-.- | BIOLOGIN or OPEN or PROBLEM | -
rxn09661: L-sorbitol transport via passive diffusion | D-Gulitol [extracellular] <=> D-Gulitol [cytosol] | several | - | peg.616 | -
rxn05198: Cytidine ion-coupled transport | H+ [extracellular] + Cytidine [extracellular] => H+ [cytosol] + Cytidine [cytosol] | several | - | peg.3224 or peg.3907 or peg.3946 | -
rxn05305: LYSt3r | L-Lysine [cytosol] + H+ [extracellular] <=> L-Lysine [extracellular] + H+ [cytosol] | several | - | peg.1086 | -
rxn05561: fumarate transport in/out via proton symport | H+ [extracellular] + Fumarate [extracellular] <=> H+ [cytosol] + Fumarate [cytosol] | several | 2.A.56.-.- | peg.444 and peg.447 | -
rxn05594: Isethionate transport via ABC system | H2O [cytosol] + ATP [cytosol] + Isethionate [extracellular] => ADP [cytosol] + Phosphate [cytosol] + H+ [cytosol] + Isethionate [cytosol] | several | - | peg.882 and peg.883 and peg.884 | -
rxn05493: 2-oxoglutarate transport in via proton symport | 2-Oxoglutarate [extracellular] + H+ [extracellular] <=> 2-Oxoglutarate [cytosol] + H+ [cytosol] | several | 2.A.1.6.- | peg.1858 or peg.757 or peg.2779 | -
rxn05223: Biotin ABC transporter | H2O [cytosol] + ATP [cytosol] + BIOT [extracellular] => ADP [cytosol] + Phosphate [cytosol] + H+ [cytosol] + BIOT [cytosol] | several | - | peg.1037 or peg.3209 | -
rxn05215: Sodium-alaninie symporter | L-Alanine [extracellular] + Na+ [extracellular] <=> L-Alanine [cytosol] + Na+ [cytosol] | several | - | peg.2784 | -
rxn05641: Puromycin efflux  via ABC system | H2O [cytosol] + ATP [cytosol] + Puromycin [cytosol] => ADP [cytosol] + Phosphate [cytosol] + H+ [cytosol] + Puromycin [extracellular] | several | 3.6.3.44 | peg.308 | -
rxn05534: Dipeptide transport via ABC system (gly-glu) | H2O [cytosol] + ATP [cytosol] + gly-glu-L [extracellular] => ADP [cytosol] + Phosphate [cytosol] + H+ [cytosol] + gly-glu-L [cytosol] | several | - | peg.1295 and peg.1296 and peg.1297 and peg.1298 | -
rxn05618: manganese transport in via proton symport | Mn2+ [extracellular] + H+ [extracellular] => Mn2+ [cytosol] + H+ [cytosol] | several | 2.A.55.-.- | peg.436 | -
rxn05674: L-Citrulline transport in via proton symport | H+ [extracellular] + Citrulline [extracellular] => H+ [cytosol] + Citrulline [cytosol] | several | - | BIOLOGIN or OPEN or PROBLEM | -
rxn05559: formate transport in via proton symport | Formate [extracellular] + H+ [extracellular] <=> Formate [cytosol] + H+ [cytosol] | several | - | peg.2723 or peg.3811 | -
rxn12519: Carbamoyl phosphate transport in via proton symport | 2 H+ [extracellular] + Carbamoylphosphate [extracellular] <=> 2 H+ [cytosol] + Carbamoylphosphate [cytosol] | several | - | BIOLOGIN or OPEN or PROBLEM | -
rxn05601: lipoic acid transport via ABC system | H2O [cytosol] + ATP [cytosol] + Lipoate [extracellular] => ADP [cytosol] + Phosphate [cytosol] + H+ [cytosol] + Lipoate [cytosol] | several | - | MANUAL or OPEN or PROBLEM | -
rxn11399: L-Gulonolactone transport in via proton symport | H+ [extracellular] + L-Gulonolactone [extracellular] <=> H+ [cytosol] + L-Gulonolactone [cytosol] | several | - | BIOLOGIN or OPEN or PROBLEM | -
rxn05629: Palatinose transport in via proton symport | H+ [extracellular] + Palatinose [extracellular] <=> H+ [cytosol] + Palatinose [cytosol] | several | - | BIOLOGIN or OPEN or PROBLEM | -
rxn05149: Manganese-ABC transport | H2O [cytosol] + ATP [cytosol] + Mn2+ [extracellular] => ADP [cytosol] + Phosphate [cytosol] + Mn2+ [cytosol] + H+ [cytosol] | several | 3.6.3.35, 3.A.1.15.-, 7.2.2.c | peg.3077 and peg.3078 and peg.3079 and peg.3080 | -
rxn05574: glucuronate transport in via proton symport | H+ [extracellular] + Glucuronate [extracellular] <=> H+ [cytosol] + Glucuronate [cytosol] | several | 2.A.1.14.- | peg.1237 | -
rxn05656: sulfoacetate transport via ABC system | H2O [cytosol] + ATP [cytosol] + Sulfoacetate [extracellular] => ADP [cytosol] + Phosphate [cytosol] + H+ [cytosol] + Sulfoacetate [cytosol] | several | - | peg.882 and peg.883 and peg.884 | -
rxn05204: Guanosine ion-coupled transport | H+ [extracellular] + Guanosine [extracellular] <=> H+ [cytosol] + Guanosine [cytosol] | several | - | peg.3876 or peg.3654 | -
rxn05622: sodium transport out via ABC system | H2O [cytosol] + ATP [cytosol] + Na+ [cytosol] => ADP [cytosol] + Phosphate [cytosol] + H+ [cytosol] + Na+ [extracellular] | several | 3.6.3.7, 7.2.2.1, 7.2.2.3 | peg.276 and peg.277 | -
rxn05570: gamma-butyrobetaine transport in via ABC system | H2O [cytosol] + ATP [cytosol] + gamma-butyrobetaine [extracellular] => ADP [cytosol] + Phosphate [cytosol] + H+ [cytosol] + gamma-butyrobetaine [cytosol] | several | - | peg.299 and peg.300 and peg.301 | -
rxn05716: O-Phosphoryl-Ethanolamine transport in via proton symport | H+ [extracellular] + Phosphoethanolamine [extracellular] <=> H+ [cytosol] + Phosphoethanolamine [cytosol] | several | - | BIOLOGIN or OPEN or PROBLEM | -
rxn05661: TMP transport in/out via proton symport | H+ [extracellular] + Trimetaphosphate [extracellular] <=> H+ [cytosol] + Trimetaphosphate [cytosol] | several | - | BIOLOGIN or OPEN or PROBLEM | -
rxn05498: antimonite  transporter via uniport | Antimonite_Sb [cytosol] <=> Antimonite_Sb [extracellular] | several | 2.A.59.-.- | MANUAL or OPEN or PROBLEM | -
rxn05649: D-serine transport in/out via proton symport | H+ [extracellular] + D-Serine [extracellular] <=> H+ [cytosol] + D-Serine [cytosol] | several | 2.A.3.1.- | peg.562 or peg.2712 | -
rxn05207: Na+/malate symporter | L-Malate [extracellular] + Na+ [extracellular] <=> L-Malate [cytosol] + Na+ [cytosol] | several | - | peg.3161 or peg.2361 | -
rxn05605: L-malate transport in via proton symport | H+ [extracellular] + L-Malate [extracellular] <=> H+ [cytosol] + L-Malate [cytosol] | several | 2.A.56.-.- | peg.3882 or peg.757 or peg.3711 or (peg.444 and peg.447) | -
rxn05199: Uridine ion-coupled transport | H+ [extracellular] + Uridine [extracellular] <=> H+ [cytosol] + Uridine [cytosol] | several | - | peg.3224 or peg.3907 or peg.3946 | -
rxn11407: L-Threonine phosphate transport in via proton symport | H+ [extracellular] + L-Threonine phosphate [extracellular] <=> H+ [cytosol] + L-Threonine phosphate [cytosol] | several | - | BIOLOGIN or OPEN or PROBLEM | -
rxn05495: beta-Alanine transport in via proton symport | H+ [extracellular] + beta-Alanine [extracellular] <=> H+ [cytosol] + beta-Alanine [cytosol] | several | - | peg.562 | -
rxn05612: melibiose transport in via symport | H+ [extracellular] + Melibiose [extracellular] <=> H+ [cytosol] + Melibiose [cytosol] | several | - | peg.1232 | -
rxn05164: L-Histidine-ABC transport | H2O [cytosol] + ATP [cytosol] + L-Histidine [extracellular] => ADP [cytosol] + Phosphate [cytosol] + H+ [cytosol] + L-Histidine [cytosol] | several | 3.6.3.21 | peg.2937 and peg.2938 and peg.2939 and peg.2941 | -
rxn05299: HISt2 | H+ [extracellular] + L-Histidine [extracellular] <=> H+ [cytosol] + L-Histidine [cytosol] | several | - | peg.3944 | -
rxn05671: D-xylose transport in via proton symport | H+ [extracellular] + Xylose [extracellular] <=> H+ [cytosol] + Xylose [cytosol] | several | - | peg.1761 or peg.3402 | -
rxn11402: 2',3'-Cyclic UMP transport in via proton symport | H+ [extracellular] + 2',3'-Cyclic UMP [extracellular] <=> H+ [cytosol] + 2',3'-Cyclic UMP [cytosol] | several | - | BIOLOGIN or OPEN or PROBLEM | -
rxn05550: ecotine transport in via ABC system | H2O [cytosol] + ATP [cytosol] + Ectoine [extracellular] => ADP [cytosol] + Phosphate [cytosol] + H+ [cytosol] + Ectoine [cytosol] | several | - | peg.3386 and peg.3387 and peg.3388 and peg.3389 | -
rxn05511: Butanediol transport in/out via proton symport | H+ [extracellular] + BDOH [extracellular] <=> H+ [cytosol] + BDOH [cytosol] | several | - | MANUAL or OPEN or PROBLEM | -
rxn05476: 3'-AMP transport in/out via proton symport | H+ [extracellular] + 3'-AMP [extracellular] <=> H+ [cytosol] + 3'-AMP [cytosol] | several | - | BIOLOGIN or OPEN or PROBLEM | -
rxn05679: dTMP transport in/out via proton symport | H+ [extracellular] + dTMP [extracellular] <=> H+ [cytosol] + dTMP [cytosol] | several | - | BIOLOGIN or OPEN or PROBLEM | -
rxn05532: Dihydroxyacetone transport via facilitated diffusion | Glycerone [extracellular] <=> Glycerone [cytosol] | several | - | BIOLOGIN or OPEN or PROBLEM | -
rxn05539: Dipeptide transport via ABC system (cgly) | H2O [cytosol] + ATP [cytosol] + Cys-Gly [extracellular] => ADP [cytosol] + Phosphate [cytosol] + H+ [cytosol] + Cys-Gly [cytosol] | several | 3.6.3.23, 3.A.1.5.- | peg.1295 and peg.1296 and peg.1297 and peg.1298 | -
rxn05482: 6-Phospho-D-gluconate transport in/out via proton symport | H+ [extracellular] + 6-Phospho-D-gluconate [extracellular] <=> H+ [cytosol] + 6-Phospho-D-gluconate [cytosol] | several | - | BIOLOGIN or OPEN or PROBLEM | -
rxn05597: lanthionine transport via ABC system | H2O [cytosol] + ATP [cytosol] + Lanthionine [extracellular] => ADP [cytosol] + Phosphate [cytosol] + H+ [cytosol] + Lanthionine [cytosol] | several | - | MANUAL or OPEN or PROBLEM | -
rxn10046: menauinol oxidase (7:2 protons) | 0.5 O2 [cytosol] + 4 H+ [cytosol] + mql7 [cytosol] => H2O [cytosol] + 4 H+ [extracellular] + Menaquinone 7 [cytosol] | several | - | peg.3819 and peg.3820 and peg.3821 and peg.3822 | -
rxn10044: cytochrome-c reductase (menaquinol 7: 3 protons) | H+ [cytosol] + 2 Cytochrome c3+ [cytosol] + mql7 [cytosol] <=> 3 H+ [extracellular] + 2 Cytochrome c2+ [cytosol] + Menaquinone 7 [cytosol] | several | 1.10.2.2 | peg.2258 and peg.2259 and peg.2260 | -
rxn10043: cytochrome-c oxidase (H+/e- = 2) | 0.5 O2 [cytosol] + 6 H+ [cytosol] + 2 Cytochrome c2+ [cytosol] <=> H2O [cytosol] + 4 H+ [extracellular] + 2 Cytochrome c3+ [cytosol] | several | 1.9.3.1 | peg.1491 and peg.1492 and peg.1493 and peg.1494 | -
rxn05748: nitrate reductase | 2 H+ [cytosol] + Nitrate [cytosol] + mql7 [cytosol] <=> H2O [cytosol] + 2 H+ [extracellular] + Nitrite [cytosol] + Menaquinone 7 [cytosol] | several | 1.7.99.4 | peg.3732 and peg.3733 and peg.3734 and peg.3735 | -
rxn05626: nitrite transport out via proton antiport | H+ [extracellular] + Nitrite [cytosol] => H+ [cytosol] + Nitrite [extracellular] | several | - | peg.3739 | -
rxn05625: nitrite transport in via proton symport | H+ [extracellular] + Nitrite [extracellular] <=> H+ [cytosol] + Nitrite [cytosol] | several | - | peg.3811 or peg.334 | -
rxn05506: Arsenate transporter | Arsenate [cytosol] => Arsenate [extracellular] | several | - | peg.2581 or peg.3610 or peg.534 | -
rxn05192: Crotono-betaine ABC transport | H2O [cytosol] + ATP [cytosol] + crotonobetaine [extracellular] => ADP [cytosol] + Phosphate [cytosol] + H+ [cytosol] + crotonobetaine [cytosol] | several | - | peg.299 and peg.300 and peg.301 | -
rxn05724: Cytidine- 2'- Monophosphate transport in via proton symport | H+ [extracellular] + 2'-Cytidylic acid [extracellular] <=> H+ [cytosol] + 2'-Cytidylic acid [cytosol] | several | - | BIOLOGIN or OPEN or PROBLEM | -
rxn05184: Choline ABC transport | H2O [cytosol] + ATP [cytosol] + Choline sulfate [extracellular] => ADP [cytosol] + Phosphate [cytosol] + H+ [cytosol] + Choline sulfate [cytosol] | several | - | (peg.3376 and peg.3377 and peg.3378 and peg.3379) or (peg.3386 and peg.3387 and peg.3388 and peg.3389) | -
rxn05672: D-glutamate transport in via proton symport | H+ [extracellular] + D-Glutamate [extracellular] <=> H+ [cytosol] + D-Glutamate [cytosol] | several | - | BIOLOGIN or OPEN or PROBLEM | -
rxn05200: Thymidine ion-coupled transport | H+ [extracellular] + Thymidine [extracellular] <=> H+ [cytosol] + Thymidine [cytosol] | several | - | peg.3224 or peg.3907 or peg.3946 | -
rxn05714: D-Mannosamine transport in via proton symport | H+ [extracellular] + D-Mannosamine [extracellular] => H+ [cytosol] + D-Mannosamine [cytosol] | several | - | BIOLOGIN or OPEN or PROBLEM | -
rxn05554: Fructose-6-phosphate transport via phosphate antiport | 2 Phosphate [cytosol] + D-fructose-6-phosphate [extracellular] <=> 2 Phosphate [extracellular] + D-fructose-6-phosphate [cytosol] | several | - | BIOLOGIN or OPEN or PROBLEM | -
rxn05206: Potassium uptake | K+ [extracellular] <=> K+ [cytosol] | several | 1.A.1.-.- | peg.1423 or peg.794 | -
rxn05552: ethanesulfonate transport via ABC system | H2O [cytosol] + ATP [cytosol] + ethanesulfonate [extracellular] => ADP [cytosol] + Phosphate [cytosol] + H+ [cytosol] + ethanesulfonate [cytosol] | several | - | peg.882 and peg.883 and peg.884 | -
rxn05478: Guanosine 3'-phsophate transport in/out via proton symport | H+ [extracellular] + Gp [extracellular] <=> H+ [cytosol] + Gp [cytosol] | several | - | BIOLOGIN or OPEN or PROBLEM | -
rxn05541: Dipeptide transport via ABC system (ala-glu) | H2O [cytosol] + ATP [cytosol] + ala-L-glu-L [extracellular] => ADP [cytosol] + Phosphate [cytosol] + H+ [cytosol] + ala-L-glu-L [cytosol] | several | 3.A.1.5.- | peg.1295 and peg.1296 and peg.1297 and peg.1298 | -
rxn05547: Dipeptide transport via ABC system (gly-gln) | H2O [cytosol] + ATP [cytosol] + Gly-Gln [extracellular] => ADP [cytosol] + Phosphate [cytosol] + H+ [cytosol] + Gly-Gln [cytosol] | several | 3.6.3.23, 3.A.1.5.- | peg.1295 and peg.1296 and peg.1297 and peg.1298 | -
rxn05219: L-Methionine ABC transport | H2O [cytosol] + ATP [cytosol] + L-Methionine [extracellular] => ADP [cytosol] + Phosphate [cytosol] + L-Methionine [cytosol] + H+ [cytosol] | several | 3.6.3.22 | (peg.3278 and peg.3279 and peg.3280) or (peg.907 and peg.908 and peg.911) or (peg.3044 and peg.3045 and peg.3048) | -
rxn05488: acetate transport in/out via proton symport | Acetate [extracellular] + H+ [extracellular] <=> Acetate [cytosol] + H+ [cytosol] | several | 2.A.1.13.- | BIOLOGIN or OPEN or PROBLEM | -